# 2-Oxocarboxylic acid metabolism - Streptococcus suis BM407 (serotype 2)
KEGG pathway ssb01210
Organism: Streptococcus suis BM407 (serotype 2) (Prokaryotes > Bacteria > Bacilli > Streptococcus)
Projected from a reference pathway through KEGG orthologs, so not all of it need apply to this organism.
Only part of this genome's gene assignments is listed here.
Class: Pathway map

[Valine/isoleucine biosynthesis, pyruvate => valine / 2-oxobutanoate => isoleucine (module M00019, complete in this genome)]
(1) Pyruvate => (S)-2-Acetolactate. (S)-2-Acetolactate + CO2 <=> 2 Pyruvate (R00226, EC 2.2.1.6). Catalysed by acetolactate synthase I/II/III large subunit: alsS (SSUBM407_1754); acetolactate synthase I/III small subunit: ilvH (SSUBM407_1753).
(2) (S)-2-Acetolactate <=> 3-Hydroxy-3-methyl-2-oxobutanoic acid (R05071, EC 1.1.1.86). Catalysed by ketol-acid reductoisomerase: ilvC (SSUBM407_1752).
(3) 3-Hydroxy-3-methyl-2-oxobutanoic acid => (R)-2,3-Dihydroxy-3-methylbutanoate. (R)-2,3-Dihydroxy-3-methylbutanoate + NADP+ <=> 3-Hydroxy-3-methyl-2-oxobutanoic acid + NADPH + H+ (R04440, EC 1.1.1.86). Catalysed by ketol-acid reductoisomerase: ilvC.
- Alternative to steps 2-3: (S)-2-Acetolactate => (R)-2,3-Dihydroxy-3-methylbutanoate. (R)-2,3-Dihydroxy-3-methylbutanoate + NADP+ <=> (S)-2-Acetolactate + NADPH + H+ (R04439, EC 1.1.1.86). Catalysed by ketol-acid reductoisomerase: ilvC.
(4) (R)-2,3-Dihydroxy-3-methylbutanoate => 3-Methyl-2-oxobutanoic acid. (R)-2,3-Dihydroxy-3-methylbutanoate <=> 3-Methyl-2-oxobutanoic acid + H2O (R04441, EC 4.2.1.9). Catalysed by dihydroxy-acid dehydratase: ilvD (SSUBM407_1758).
(5) 3-Methyl-2-oxobutanoic acid <=> L-Valine. L-Valine + 2-Oxoglutarate <=> 3-Methyl-2-oxobutanoic acid + L-Glutamate (R01214, EC 2.6.1.42). Catalysed by branched-chain amino acid aminotransferase: SSUBM407_1115.
(6) New starting compound: 2-Oxobutanoate => (S)-2-Aceto-2-hydroxybutanoate. Pyruvate + 2-Oxobutanoate <=> (S)-2-Aceto-2-hydroxybutanoate + CO2 (R08648, EC 2.2.1.6). Catalysed by acetolactate synthase I/II/III large subunit: alsS; acetolactate synthase I/III small subunit: ilvH.
(7) (S)-2-Aceto-2-hydroxybutanoate <=> (R)-3-Hydroxy-3-methyl-2-oxopentanoate (R05069, EC 1.1.1.86). Catalysed by ketol-acid reductoisomerase: ilvC.
(8) (R)-3-Hydroxy-3-methyl-2-oxopentanoate => (R)-2,3-Dihydroxy-3-methylpentanoate. (R)-2,3-Dihydroxy-3-methylpentanoate + NADP+ <=> (R)-3-Hydroxy-3-methyl-2-oxopentanoate + NADPH + H+ (R05068, EC 1.1.1.86). Catalysed by ketol-acid reductoisomerase: ilvC.
(9) (R)-2,3-Dihydroxy-3-methylpentanoate => (S)-3-Methyl-2-oxopentanoic acid. (R)-2,3-Dihydroxy-3-methylpentanoate <=> (S)-3-Methyl-2-oxopentanoic acid + H2O (R05070, EC 4.2.1.9). Catalysed by dihydroxy-acid dehydratase: ilvD.
(10) (S)-3-Methyl-2-oxopentanoic acid <=> L-Isoleucine. L-Isoleucine + 2-Oxoglutarate <=> (S)-3-Methyl-2-oxopentanoic acid + L-Glutamate (R02199, EC 2.6.1.42). Catalysed by branched-chain amino acid aminotransferase: SSUBM407_1115.

[Citrate cycle, first carbon oxidation, oxaloacetate => 2-oxoglutarate (module M00010, complete in this genome)]
(1) Oxaloacetate + Acetyl-CoA => Citrate. Citrate + CoA <=> Acetyl-CoA + H2O + Oxaloacetate (R00351, EC 2.3.3.1, 2.3.3.5). Catalysed by citrate synthase: citZ (SSUBM407_0745).
(2) Citrate => Isocitrate. Citrate <=> cis-Aconitate + H2O (R01325, EC 4.2.1.3). Catalysed by aconitate hydratase: acnA (SSUBM407_0744). Then: Isocitrate <=> cis-Aconitate + H2O (R01900, EC 4.2.1.3). Catalysed by aconitate hydratase: acnA. Alternatively: Citrate <=> Isocitrate (R01324, EC 4.2.1.3). Catalysed by aconitate hydratase: acnA.
(3) Isocitrate => 2-Oxoglutarate. Isocitrate + NADP+ <=> Oxalosuccinate + NADPH + H+ (R01899, EC 1.1.1.42). Catalysed by isocitrate dehydrogenase: icd (SSUBM407_0746). Then: Oxalosuccinate <=> 2-Oxoglutarate + CO2 (R00268, EC 1.1.1.42). Catalysed by isocitrate dehydrogenase: icd. Alternatively: Isocitrate + NADP+ <=> 2-Oxoglutarate + CO2 + NADPH + H+ (R00267, EC 1.1.1.42). Catalysed by isocitrate dehydrogenase: icd.

[Leucine biosynthesis, 2-oxoisovalerate => 2-oxoisocaproate (module M00432, partly present)]
(1) 3-Methyl-2-oxobutanoic acid + Acetyl-CoA => alpha-Isopropylmalate. alpha-Isopropylmalate + CoA <=> Acetyl-CoA + 3-Methyl-2-oxobutanoic acid + H2O (R01213, EC 2.3.3.13). Catalysed by 2-isopropylmalate synthase: leuA (SSUBM407_1811).
(2) alpha-Isopropylmalate => (2R,3S)-3-Isopropylmalate. alpha-Isopropylmalate <=> 2-Isopropylmaleate + H2O (R03968, EC 4.2.1.33). Catalysed by 3-isopropylmalate/(R)-2-methylmalate dehydratase small subunit: leuD (SSUBM407_1808). Then: (2R,3S)-3-Isopropylmalate <=> 2-Isopropylmaleate + H2O (R04001, EC 4.2.1.33). Catalysed by 3-isopropylmalate/(R)-2-methylmalate dehydratase small subunit: leuD.
(3) (2R,3S)-3-Isopropylmalate => 4-Methyl-2-oxopentanoate. (2R,3S)-3-Isopropylmalate + NAD+ <=> (2S)-2-Isopropyl-3-oxosuccinate + NADH + H+ (R04426, EC 1.1.1.85). Catalysed by 3-isopropylmalate dehydrogenase: leuB (SSUBM407_1810). Then: 4-Methyl-2-oxopentanoate + CO2 <=> (2S)-2-Isopropyl-3-oxosuccinate (R01652). Non-enzymatic.

[Further reactions]
- (R)-2-Methylmalate => 2-Methylmaleate. (R)-2-Methylmalate <=> 2-Methylmaleate + H2O (R03896, EC 4.2.1.35). Catalysed by 3-isopropylmalate/(R)-2-methylmalate dehydratase small subunit: leuD.
- 2-Methylmaleate => D-erythro-3-Methylmalate. 2-Methylmaleate + H2O <=> D-erythro-3-Methylmalate (R03898, EC 4.2.1.35). Catalysed by 3-isopropylmalate/(R)-2-methylmalate dehydratase small subunit: leuD.
- D-erythro-3-Methylmalate => 2-Oxobutanoate. 2-Oxobutanoate + CO2 + NADH + H+ <=> D-erythro-3-Methylmalate + NAD+ (R00994, EC 1.1.1.85). Catalysed by 3-isopropylmalate dehydrogenase: leuB.
- L-Aspartate => 4-Phospho-L-aspartate. ATP + L-Aspartate <=> ADP + 4-Phospho-L-aspartate (R00480, EC 2.7.2.4). Catalysed by aspartate kinase: SSUBM407_1684.
- 4-Phospho-L-aspartate => L-Aspartate 4-semialdehyde. L-Aspartate 4-semialdehyde + Orthophosphate + NADP+ <=> 4-Phospho-L-aspartate + NADPH + H+ (R02291, EC 1.2.1.11). Catalysed by aspartate-semialdehyde dehydrogenase: asd (SSUBM407_1160).
- 2-Oxoglutarate <=> L-Glutamate. L-Alanine + 2-Oxoglutarate <=> Pyruvate + L-Glutamate (R00258, EC 2.6.1.2). Catalysed by alanine-synthesizing transaminase: SSUBM407_0308.
- 2-Oxoglutarate => Succinyl-CoA. 2-Oxoglutarate + CoA + NAD+ <=> Succinyl-CoA + CO2 + NADH + H+ (R08549, EC 1.2.1.105). Catalysed by dihydrolipoyl dehydrogenase: acoL (SSUBM407_1707).
- 2-Oxoadipate => Glutaryl-CoA. 2-Oxoadipate + CoA + NAD+ <=> Glutaryl-CoA + CO2 + NADH + H+ (R01933, EC 1.2.1.-). Catalysed by dihydrolipoyl dehydrogenase: acoL.
- Pyruvate => Acetyl-CoA. Pyruvate + CoA + NAD+ <=> Acetyl-CoA + CO2 + NADH + H+ (R00209, EC 1.2.1.104). Catalysed by pyruvate dehydrogenase E1 component subunit alpha: pdhA (SSUBM407_1710); pyruvate dehydrogenase E1 component subunit beta: pdhB (SSUBM407_1709); dihydrolipoyl dehydrogenase: acoL; pyruvate dehydrogenase E2 component (dihydrolipoyllysine-residue acetyltransferase): pdhC (SSUBM407_1708).
- (S)-2-Acetolactate => (R)-Acetoin. (S)-2-Acetolactate <=> (R)-Acetoin + CO2 (R02948, EC 4.1.1.5). Catalysed by acetolactate decarboxylase: aldB (SSUBM407_1389).
- 3-Methyl-2-oxobutanoic acid => 2-Methylpropanoyl-CoA. 3-Methyl-2-oxobutanoic acid + CoA + NAD+ <=> 2-Methylpropanoyl-CoA + CO2 + NADH + H+ (R01210, EC 1.2.1.25). Catalysed by dihydrolipoyl dehydrogenase: acoL.
- 2-Oxobutanoate <=> (S)-2-Aminobutanoate. (S)-2-Aminobutanoate + 2-Oxoglutarate <=> 2-Oxobutanoate + L-Glutamate (R10991, EC 2.6.1.42). Catalysed by branched-chain amino acid aminotransferase: SSUBM407_1115.
- (S)-3-Methyl-2-oxopentanoic acid => (S)-2-Methylbutanoyl-CoA. (S)-3-Methyl-2-oxopentanoic acid + CoA + NAD+ <=> (S)-2-Methylbutanoyl-CoA + CO2 + NADH + H+ (R03171, EC 1.2.1.25). Catalysed by dihydrolipoyl dehydrogenase: acoL.
- alpha-Isopropylmalate => (2R,3S)-3-Isopropylmalate. (2R,3S)-3-Isopropylmalate <=> alpha-Isopropylmalate (R10170, EC 4.2.1.33). Catalysed by 3-isopropylmalate/(R)-2-methylmalate dehydratase small subunit: leuD.
- (2R,3S)-3-Isopropylmalate => 4-Methyl-2-oxopentanoate. (2R,3S)-3-Isopropylmalate + NAD+ <=> 4-Methyl-2-oxopentanoate + CO2 + NADH + H+ (R10052, EC 1.1.1.85). Catalysed by 3-isopropylmalate dehydrogenase: leuB.
- 4-Methyl-2-oxopentanoate <=> L-Leucine. L-Leucine + 2-Oxoglutarate <=> 4-Methyl-2-oxopentanoate + L-Glutamate (R01090, EC 2.6.1.42). Catalysed by branched-chain amino acid aminotransferase: SSUBM407_1115.
- 4-Methyl-2-oxopentanoate => 3-Methylbutanoyl-CoA. 4-Methyl-2-oxopentanoate + CoA + NAD+ <=> 3-Methylbutanoyl-CoA + CO2 + NADH + H+ (R01651, EC 1.2.1.25). Catalysed by dihydrolipoyl dehydrogenase: acoL.
- Links 2-Oxo-5-methylthiopentanoic acid and Homomethionine. 2-Oxo-5-methylthiopentanoic acid + L-Amino acid <=> Homomethionine + 2-Oxo acid (R08622, EC 2.6.1.-). Catalysed by branched-chain amino acid aminotransferase: SSUBM407_1115.
- Links 2-Oxo-6-methylthiohexanoic acid and Dihomomethionine. 2-Oxo-6-methylthiohexanoic acid + L-Amino acid <=> Dihomomethionine + 2-Oxo acid (R08626, EC 2.6.1.-). Catalysed by branched-chain amino acid aminotransferase: SSUBM407_1115.

[Modules complete in this genome]
- Valine/isoleucine biosynthesis, pyruvate => valine / 2-oxobutanoate => isoleucine (M00019)
- Citrate cycle, first carbon oxidation, oxaloacetate => 2-oxoglutarate (M00010)
- Pyruvate oxidation, pyruvate => acetyl-CoA (M00307)
